Plant polysaccharide degradation in Eubacterium siraeum V10Sc8a
Subsystem of AGORA2 Eubacterium siraeum V10Sc8a, a genome-scale metabolic model of Eubacterium siraeum V10Sc8a, version 2.01. It holds 3 reactions and 2 genes.

reaction | equation | compartment | EC | gene rule | PMID
a-galactosidase (melibiose) | H2O + Melibiose → D-Galactose + D-glucose | cytosol | 3.2.1.22 | ES1_16690 or ES1_05860 | -
a-galactosidase (stachyose) | H2O + Stachyose ⇌ D-Galactose + Raffinose | cytosol | 3.2.1.22 | ES1_16690 or ES1_05860 | -
Raffinose galactohydrolase | H2O + Raffinose → D-Galactose + Sucrose | cytosol | 3.2.1.22 | ES1_16690 or ES1_05860 | -

Genes: ES1_16690, ES1_05860